One subsystem of AGORA2 Salmonella enterica subsp enterica serovar Montevideo str 414877, a genome-scale metabolic model of Salmonella enterica subsp enterica serovar Montevideo str 414877, version 2.01: 204 reactions and 65 genes (part 1 of 2).

- 2-Acyl-1-(1-Alkenyl)-Sn-Glycero-3-Phosphate + H2O ⇌ 1-Alkenyl-2-acylglycerol + 2 H+ + phosphate in the cytosol. 2-Acyl-1-(1-alkenyl)-sn-glycero-3-phosphate hydrolase, encoded by WP_000830105.1.
- 1-Alkenyl-2-acylglycerol + CDPcholine ⇌ Choline plasmalogen + CMP + H+ in the cytosol. CDPcholine:1-alkenyl-2-acylglycerol cholinephosphotransferase, encoded by WP_000039998.1.
- 1-alkyl-sn-glycerol 3-phosphate(1-) + Acetyl-CoA + H+ ⇌ 2-Acetyl-1-alkyl-sn-glycero-3-phosphate + CoA in the cytosol. Acetyl-CoA:1-alkyl-sn-glycero-3-phosphate 2-O-acetyltransferase, encoded by SEEM877_RS29905 or WP_001263885.1.
- 14-methyl-hexa-decanoyl-ACP + CoA ⇌ acyl carrier protein + fa12coa,Anteiso-C17:0 CoA Anteisoheptadecanoyl-CoA in the cytosol. 14-methyl-hexa-decanoyl-ACP[acyl-carrier-protein] transferase (EC 2.3.1.180), encoded by SEEM877_RS23820.
- 2-methylbutanoyl-CoA(4-) + acyl carrier protein ⇌ 2-methylbutanoyl-ACP,2-methylbutyryl-ACP + CoA in the cytosol. 2-methylbutanoyl-CoA[acyl-carrier-protein] transferase (EC 2.3.1.180), encoded by SEEM877_RS23820.
- 12-methyl-tetra-decanoyl-ACP + CoA ⇌ acyl carrier protein + fa4coa,Anteiso-C15:0 CoA Anteisopentadecanoyl-CoA in the cytosol. 12-methyl-tetra-decanoyl-ACP[acyl-carrier-protein] transferase (EC 2.3.1.180), encoded by SEEM877_RS23820.
- acyl carrier protein + isobutyryl-CoA(4-) ⇌ 2-methylpropionyl-ACP,isobutyryl-ACP + CoA in the cytosol. 2-methylpropionyl-CoA[acyl-carrier-protein] transferase (EC 2.3.1.180), encoded by SEEM877_RS23820.
- 14-methyl-pentadecanoyl-ACP + CoA ⇌ acyl carrier protein + fa6coa,Iso-C16:0 CoA Isohexadecanoyl-CoA in the cytosol. 14-methyl-pentadecanoyl-ACP[acyl-carrier-protein] transferase (EC 2.3.1.180), encoded by SEEM877_RS23820.
- 15-methyl-hexa-decanoyl-ACP + CoA ⇌ acyl carrier protein + fa11coa, Iso-C17:0 CoA Isoheptadecanoyl-CoA in the cytosol. 15-methyl-hexa-decanoyl-ACP[acyl-carrier-protein] transferase (EC 2.3.1.180), encoded by SEEM877_RS23820.
- 13-methyl-tetra-decanoyl-ACP + CoA ⇌ acyl carrier protein + fa3coa,Iso-C15:0 CoA Isopentadecanoyl-CoA in the cytosol. 13-methyl-tetra-decanoyl-ACP[acyl-carrier-protein] transferase (EC 2.3.1.180), encoded by SEEM877_RS23820.
- 12-methyl-tridecanoyl-ACP + CoA ⇌ acyl carrier protein + fa1coa,Iso-C14:0 CoA Isotetradecanoyl-CoA in the cytosol. 12-methyl-tridecanoyl-ACP[acyl-carrier-protein] transferase (EC 2.3.1.180), encoded by SEEM877_RS23820.
- acyl carrier protein + Isovaleryl-CoA ⇌ 3-methylbutanoyl-ACP,isovaleryl-ACP + CoA in the cytosol. 3-methylbutanoyl-CoA[acyl-carrier-protein] transferase (EC 2.3.1.180), encoded by SEEM877_RS23820.
- CoA + Palmitoyl-ACP (n-C16:0ACP) ⇌ acyl carrier protein + Palmitoyl-CoA (n-C16:0CoA) in the cytosol. hexadecanoyl-ACP[acyl-carrier-protein] transferase (EC 2.3.1.180), encoded by SEEM877_RS23820.
- CoA + Octadecanoyl-ACP (n-C18:0ACP) ⇌ acyl carrier protein + Stearoyl-CoA (n-C18:0CoA) in the cytosol. stearyl-ACP[acyl-carrier-protein] transferase (EC 2.3.1.180), encoded by SEEM877_RS23820.
- CoA + Myristoyl-ACP (n-C14:0ACP) ⇌ acyl carrier protein + Tetradecanoyl-CoA (n-C14:0CoA) in the cytosol. tetradecanoyl-ACP[acyl-carrier-protein] transferase (EC 2.3.1.180), encoded by SEEM877_RS23820.
- 1-tetradecanoyl-sn-glycerol 3-phosphate + Tetradecanoyl-CoA (n-C14:0CoA) → CoA + 1,2-ditetradecanoyl-sn-glycerol 3-phosphate in the cytosol. myristoyl-1-acylglycerol-3-phosphate O-acyltransferase (EC 2.3.1.51), encoded by SEEM877_RS32040.
- CTP + H+ + 1,2-ditetradecanoyl-sn-glycerol 3-phosphate → CDP-1,2-ditetradecanoylglycerol + Diphosphate in the cytosol. CDP-diacylglycerol synthetase (n-C14:0) (EC 2.7.7.41), encoded by SEEM877_RS35260 or WP_000922425.1.
- CDP-1,2-ditetradecanoylglycerol + H2O → CMP + 2 H+ + 1,2-ditetradecanoyl-sn-glycerol 3-phosphate in the cytosol. CDP-Diacylglycerol pyrophostatase (n-C14:0) (EC 3.6.1.26), encoded by SEEM877_RS36830.
- CDP-1,2-ditetradecanoylglycerol + Glycerol 3-phosphate → CMP + H+ + Phosphatidylglycerophosphate (ditetradecanoyl, n-C14:0) in the cytosol. Phosphatidylglycerol synthase (n-C14:0) (EC 2.7.8.5), encoded by WP_001160195.1 or SEEM877_RS26615.
- H2O + Phosphatidylglycerophosphate (ditetradecanoyl, n-C14:0) → Phosphatidylglycerol (ditetradecanoyl, n-C14:0) + phosphate in the cytosol. phosphatidylglycerol phosphate phosphatase (n-C14:0) (EC 3.1.3.27), encoded by (WP_000154059.1 or SEEM877_RS43830) or (WP_000948651.1 or SEEM877_RS38915).
- 2 Phosphatidylglycerol (ditetradecanoyl, n-C14:0) ⇌ cardiolipin (tetratetradecanoyl, n-C14:0) + Glycerol in the cytosol. myristoyl-cardiolipin synthase (EC 2.7.8.-), encoded by SEEM877_RS40070 or SEEM877_RS39055.
- 2 Phosphatidylglycerol (dihexadecanoyl, n-C16:0) ⇌ cardiolipin (tetrahexadecanoyl, n-C16:0) + Glycerol in the cytosol. palmitoyl-cardiolipin synthase (EC 2.7.8.-), encoded by SEEM877_RS39055 or SEEM877_RS40070.
- 2 Phosphatidylglycerol (dioctadecanoyl, n-C18:0) ⇌ cardiolipin (tetraoctadecanoyl, n-C18:0) + Glycerol in the cytosol. stearoyl-cardiolipin synthase (EC 2.7.8.-), encoded by SEEM877_RS40070 or SEEM877_RS39055.
- 2 Phosphatidylglycerol (12-methyl-tetradecanoyl, anteiso-C15) ⇌ cardiolipin (12-methyl-tetradecanoyl, anteiso-C15) + Glycerol in the cytosol. anteisopentadecanoyl-cardiolipin synthase (EC 2.7.8.-), encoded by SEEM877_RS39055 or SEEM877_RS40070.
- 2 Phosphatidylglycerol (14-methyl-hexadecanoyl, anteiso-C17) ⇌ cardiolipin (14-methyl-hexadecanoyl, anteiso-C17) + Glycerol in the cytosol. anteisoheptadecanoyl-cardiolipin synthase (EC 2.7.8.-), encoded by SEEM877_RS39055 or SEEM877_RS40070.
- 2 Phosphatidylglycerol (12-methyltridecanoyl, iso-C14) ⇌ cardiolipin (12-methyl-tridecanoyl, iso-C14) + Glycerol in the cytosol. isotetradecanoyl-cardiolipin synthase (EC 2.7.8.-), encoded by SEEM877_RS39055 or SEEM877_RS40070.
- 2 Phosphatidylglycerol (13-methyltetradecanoyl, iso-C15) ⇌ cardiolipin (13-methyl-tetradecanoyl, iso-C15) + Glycerol in the cytosol. isopentadecanoyl-cardiolipin synthase (EC 2.7.8.-), encoded by SEEM877_RS40070 or SEEM877_RS39055.
- 2 Phosphatidylglycerol (14-methylpentadecanoyl, iso-C16) ⇌ cardiolipin (14-methyl-pentadecanoyl, iso-C16) + Glycerol in the cytosol. isohexadecanoyl-cardiolipin synthase (EC 2.7.8.-), encoded by SEEM877_RS39055 or SEEM877_RS40070.
- 2 Phosphatidylglycerol (15-methyl-hexadecanoyl, iso-C17) ⇌ cardiolipin (15-methyl-hexadecanoyl, iso-C17) + Glycerol in the cytosol. isoheptadecanoyl-cardiolipin synthase (EC 2.7.8.-), encoded by SEEM877_RS39055 or SEEM877_RS40070.
- Glycerol + NAD+ → glycerone + H+ + NADH in the cytosol. Glycerol dehydrogenase (EC 1.1.1.6), encoded by (WP_000374041.1 or SEEM877_RS36625 or WP_000258837.1 or SEEM877_RS43040 or SEEM877_RS26060) or (SEEM877_RS36625 or WP_000374041.1 or SEEM877_RS43040 or WP_000258837.1 or SEEM877_RS26060).
- ATP + Glycerol → ADP + Glycerol 3-phosphate + H+ in the cytosol. Glycerol Kinase (EC 2.7.1.30), encoded by SEEM877_RS36725 or WP_000136809.1.
- Dodecanoyl-ACP (n-C12:0ACP) + Glycerol 3-phosphate → 1-acyl-sn-glycerol 3-phosphate(2-) + acyl carrier protein in the cytosol. glycerol-3-phosphate acyltransferase (C12:0) (EC 2.3.1.15), encoded by (SEEM877_RS33545 or WP_001272785.1) or (SEEM877_RS31870 and SEEM877_RS23810).
- 1-acyl-sn-glycerol 3-phosphate(2-) + Dodecanoyl-ACP (n-C12:0ACP) → acyl carrier protein + 1,2-didodecanoyl-sn-glycerol 3-phosphate in the cytosol. 1-tetradecanoyl-sn-glycerol 3-phosphate O-acyltransferase (n-C12:0) (EC 2.3.1.51), encoded by SEEM877_RS32040.
- CTP + H+ + 1,2-didodecanoyl-sn-glycerol 3-phosphate → CDP-1,2-didodecanoylglycerol + Diphosphate in the cytosol. CDP-diacylglycerol synthetase (n-C12:0) (EC 2.7.7.41), encoded by WP_000922425.1 or SEEM877_RS35260.
- CDP-1,2-didodecanoylglycerol + H2O → CMP + 2 H+ + 1,2-didodecanoyl-sn-glycerol 3-phosphate in the cytosol. CDP-Diacylglycerol pyrophostatase (n-C12:0) (EC 3.6.1.26), encoded by SEEM877_RS36830.
- CDP-1,2-didodecanoylglycerol + Glycerol 3-phosphate → CMP + H+ + Phosphatidylglycerophosphate (didodecanoyl, n-C12:0) in the cytosol. Phosphatidylglycerol synthase (n-C12:0) (EC 2.7.8.5), encoded by WP_001160195.1 or SEEM877_RS26615.
- H2O + Phosphatidylglycerophosphate (didodecanoyl, n-C12:0) → Phosphatidylglycerol (didodecanoyl, n-C12:0) + phosphate in the cytosol. phosphatidylglycerol phosphate phosphatase (n-C14:0) (EC 3.1.3.27), encoded by (SEEM877_RS43830 or WP_000154059.1) or (SEEM877_RS38915 or WP_000948651.1).
- CDP-1,2-didodecanoylglycerol + L-serine → CMP + H+ + phosphatidylserine (didodecanoyl, n-C12:0) in the cytosol. Phosphatidylserine syntase (n-C12:0) (EC 2.7.8.8), encoded by SEEM877_RS30875.
- H+ + phosphatidylserine (didodecanoyl, n-C12:0) → CO2 + phosphatidylethanolamine (didodecanoyl, n-C12:0) in the cytosol. Phosphatidylserine decarboxylase (n-C12:0) (EC 4.1.1.65), encoded by SEEM877_RS34110.
- 1-acyl-sn-glycerol 3-phosphate(2-) + H2O → laurate + Glycerol 3-phosphate + H+ in the cytosol. Lysophospholipase L1 (2-acylglycerophosphotidate, n-C12:0) (EC 3.1.1.5), encoded by WP_000487685.1 or SEEM877_RS41940.
- Glycerol 3-phosphate + Myristoyl-ACP (n-C14:0ACP) → 1-tetradecanoyl-sn-glycerol 3-phosphate + acyl carrier protein in the cytosol. glycerol-3-phosphate acyltransferase (C14:0) (EC 2.3.1.15), encoded by (SEEM877_RS33545 or WP_001272785.1) or (SEEM877_RS23810 and SEEM877_RS31870).
- 1-tetradecanoyl-sn-glycerol 3-phosphate + Myristoyl-ACP (n-C14:0ACP) → acyl carrier protein + 1,2-ditetradecanoyl-sn-glycerol 3-phosphate in the cytosol. 1-tetradecanoyl-sn-glycerol 3-phosphate O-acyltransferase (n-C14:0) (EC 2.3.1.51), encoded by SEEM877_RS32040.
- 1-tetradecanoyl-sn-glycerol 3-phosphate + H2O → Glycerol 3-phosphate + H+ + tetradecanoate (n-C14:0) in the cytosol. Lysophospholipase L1 (2-acylglycerophosphotidate, n-C14:0) (EC 3.1.1.5), encoded by SEEM877_RS41940 or WP_000487685.1.
- Glycerol 3-phosphate + cis-tetradec-7-enoyl-[acyl-carrier protein] (n-C14:1) → 1-tetradec-7-enoyl-sn-glycerol 3-phosphate + acyl carrier protein in the cytosol. glycerol-3-phosphate acyltransferase (C14:1) (EC 2.3.1.15), encoded by (WP_001272785.1 or SEEM877_RS33545) or (SEEM877_RS31870 and SEEM877_RS23810).
- 1-tetradec-7-enoyl-sn-glycerol 3-phosphate + cis-tetradec-7-enoyl-[acyl-carrier protein] (n-C14:1) → acyl carrier protein + 1,2-ditetradec-7-enoyl-sn-glycerol 3-phosphate in the cytosol. 1-tetradec-7-enoyl-sn-glycerol 3-phosphate O-acyltransferase (n-C14:1) (EC 2.3.1.51), encoded by SEEM877_RS32040.
- CTP + H+ + 1,2-ditetradec-7-enoyl-sn-glycerol 3-phosphate → CDP-1,2-ditetradec-7-enoylglycerol + Diphosphate in the cytosol. CDP-diacylglycerol synthetase (n-C14:1) (EC 2.7.7.41), encoded by SEEM877_RS35260 or WP_000922425.1.
- CDP-1,2-ditetradec-7-enoylglycerol + H2O → CMP + 2 H+ + 1,2-ditetradec-7-enoyl-sn-glycerol 3-phosphate in the cytosol. CDP-Diacylglycerol pyrophostatase (n-C14:1) (EC 3.6.1.26), encoded by SEEM877_RS36830.
- CDP-1,2-ditetradec-7-enoylglycerol + Glycerol 3-phosphate → CMP + H+ + Phosphatidylglycerophosphate (ditetradec-7-enoyl, n-C14:1) in the cytosol. Phosphatidylglycerol synthase (n-C14:1) (EC 2.7.8.5), encoded by SEEM877_RS26615 or WP_001160195.1.
- H2O + Phosphatidylglycerophosphate (ditetradec-7-enoyl, n-C14:1) → Phosphatidylglycerol (ditetradec-7-enoyl, n-C14:1) + phosphate in the cytosol. phosphatidylglycerol phosphate phosphatase (n-C14:1) (EC 3.1.3.27), encoded by (WP_000154059.1 or SEEM877_RS43830) or (SEEM877_RS38915 or WP_000948651.1).
- CDP-1,2-ditetradec-7-enoylglycerol + L-serine → CMP + H+ + phosphatidylserine (ditetradec-7-enoyl, n-C14:1) in the cytosol. Phosphatidylserine syntase (n-C14:1) (EC 2.7.8.8), encoded by SEEM877_RS30875.
- H+ + phosphatidylserine (ditetradec-7-enoyl, n-C14:1) → CO2 + phosphatidylethanolamine (ditetradec-7-enoyl, n-C14:1) in the cytosol. Phosphatidylserine decarboxylase (n-C14:1) (EC 4.1.1.65), encoded by SEEM877_RS34110.
- 1-tetradec-7-enoyl-sn-glycerol 3-phosphate + H2O → Glycerol 3-phosphate + H+ + tetradecenoate (n-C14:1) in the cytosol. Lysophospholipase L1 (2-acylglycerophosphotidate, n-C14:1) (EC 3.1.1.5), encoded by SEEM877_RS41940 or WP_000487685.1.
- Glycerol 3-phosphate + Palmitoyl-ACP (n-C16:0ACP) → 1-hexadecanoyl-sn-glycerol 3-phosphate + acyl carrier protein in the cytosol. glycerol-3-phosphate acyltransferase (C16:0) (EC 2.3.1.15), encoded by (WP_001272785.1 or SEEM877_RS33545) or (SEEM877_RS23810 and SEEM877_RS31870).
- 1-hexadecanoyl-sn-glycerol 3-phosphate + Palmitoyl-CoA (n-C16:0CoA) → CoA + 1,2-dihexadecanoyl-sn-glycerol 3-phosphate in the cytosol. palmitoyl-1-acylglycerol-3-phosphate O-acyltransferase (EC 2.3.1.51), encoded by SEEM877_RS32040.
- CTP + H+ + 1,2-dihexadecanoyl-sn-glycerol 3-phosphate → CDP-1,2-dihexadecanoylglycerol + Diphosphate in the cytosol. CDP-diacylglycerol synthetase (n-C16:0) (EC 2.7.7.41), encoded by WP_000922425.1 or SEEM877_RS35260.
- CDP-1,2-dihexadecanoylglycerol + H2O → CMP + 2 H+ + 1,2-dihexadecanoyl-sn-glycerol 3-phosphate in the cytosol. CDP-Diacylglycerol pyrophostatase (n-C16:0) (EC 3.6.1.26), encoded by SEEM877_RS36830.
- CDP-1,2-dihexadecanoylglycerol + Glycerol 3-phosphate → CMP + H+ + Phosphatidylglycerophosphate (dihexadecanoyl, n-C16:0) in the cytosol. Phosphatidylglycerol synthase (n-C16:0) (EC 2.7.8.5), encoded by WP_001160195.1 or SEEM877_RS26615.
- H2O + Phosphatidylglycerophosphate (dihexadecanoyl, n-C16:0) → Phosphatidylglycerol (dihexadecanoyl, n-C16:0) + phosphate in the cytosol. phosphatidylglycerol phosphate phosphatase (n-C16:0) (EC 3.1.3.27), encoded by (WP_000154059.1 or SEEM877_RS43830) or (WP_000948651.1 or SEEM877_RS38915).
- CDP-1,2-dihexadecanoylglycerol + L-serine → CMP + H+ + phosphatidylserine (dihexadecanoyl, n-C16:0) in the cytosol. Phosphatidylserine syntase (n-C16:0) (EC 2.7.8.8), encoded by SEEM877_RS30875.
- H+ + phosphatidylserine (dihexadecanoyl, n-C16:0) → CO2 + phosphatidylethanolamine (dihexadecanoyl, n-C16:0) in the cytosol. Phosphatidylserine decarboxylase (n-C16:0) (EC 4.1.1.65), encoded by SEEM877_RS34110.
- 1-hexadecanoyl-sn-glycerol 3-phosphate + Palmitoyl-ACP (n-C16:0ACP) → acyl carrier protein + 1,2-dihexadecanoyl-sn-glycerol 3-phosphate in the cytosol. 1-hexadecanoyl-sn-glycerol 3-phosphate O-acyltransferase (n-C16:0) (EC 2.3.1.51), encoded by SEEM877_RS32040.
- 1-hexadecanoyl-sn-glycerol 3-phosphate + H2O → Glycerol 3-phosphate + H+ + Hexadecanoate (n-C16:0) in the cytosol. Lysophospholipase L1 (2-acylglycerophosphotidate, n-C16:0) (EC 3.1.1.5), encoded by SEEM877_RS41940 or WP_000487685.1.
- Glycerol 3-phosphate + cis-hexadec-9-enoyl-[acyl-carrier protein] (n-C16:1) → 1-hexadec-9-enoyl-sn-glycerol 3-phosphate + acyl carrier protein in the cytosol. glycerol-3-phosphate acyltransferase (C16:1) (EC 2.3.1.15), encoded by (SEEM877_RS33545 or WP_001272785.1) or (SEEM877_RS31870 and SEEM877_RS23810).
- 1-hexadec-9-enoyl-sn-glycerol 3-phosphate + cis-hexadec-9-enoyl-[acyl-carrier protein] (n-C16:1) → acyl carrier protein + 1,2-dihexadec-9-enoyl-sn-glycerol 3-phosphate in the cytosol. 1-hexadec-7-enoyl-sn-glycerol 3-phosphate O-acyltransferase (n-C16:1) (EC 2.3.1.51), encoded by SEEM877_RS32040.
- CTP + H+ + 1,2-dihexadec-9-enoyl-sn-glycerol 3-phosphate → CDP-1,2-dihexadec-9-enoylglycerol + Diphosphate in the cytosol. CDP-diacylglycerol synthetase (n-C16:1) (EC 2.7.7.41), encoded by SEEM877_RS35260 or WP_000922425.1.
- CDP-1,2-dihexadec-9-enoylglycerol + H2O → CMP + 2 H+ + 1,2-dihexadec-9-enoyl-sn-glycerol 3-phosphate in the cytosol. CDP-Diacylglycerol pyrophostatase (n-C16:1) (EC 3.6.1.26), encoded by SEEM877_RS36830.
- CDP-1,2-dihexadec-9-enoylglycerol + Glycerol 3-phosphate → CMP + H+ + Phosphatidylglycerophosphate (dihexadec-9-enoyl, n-C16:1) in the cytosol. Phosphatidylglycerol synthase (n-C16:1) (EC 2.7.8.5), encoded by SEEM877_RS26615 or WP_001160195.1.
- H2O + Phosphatidylglycerophosphate (dihexadec-9-enoyl, n-C16:1) → Phosphatidylglycerol (dihexadec-9-enoyl, n-C16:1) + phosphate in the cytosol. phosphatidylglycerol phosphate phosphatase (n-C16:1) (EC 3.1.3.27), encoded by (WP_000154059.1 or SEEM877_RS43830) or (WP_000948651.1 or SEEM877_RS38915).
- CDP-1,2-dihexadec-9-enoylglycerol + L-serine → CMP + H+ + phosphatidylserine (dihexadec-9-enoyl, n-C16:1) in the cytosol. Phosphatidylserine syntase (n-C16:1) (EC 2.7.8.8), encoded by SEEM877_RS30875.
- H+ + phosphatidylserine (dihexadec-9-enoyl, n-C16:1) → CO2 + phosphatidylethanolamine (dihexadec-9enoyl, n-C16:1) in the cytosol. Phosphatidylserine decarboxylase (n-C16:1) (EC 4.1.1.65), encoded by SEEM877_RS34110.
- 1-hexadec-9-enoyl-sn-glycerol 3-phosphate + H2O → Glycerol 3-phosphate + H+ + Hexadecenoate (n-C16:1) in the cytosol. Lysophospholipase L1 (2-acylglycerophosphotidate, n-C16:1) (EC 3.1.1.5), encoded by WP_000487685.1 or SEEM877_RS41940.
- Glycerol 3-phosphate + Octadecanoyl-ACP (n-C18:0ACP) → 1-octadecanoyl-sn-glycerol 3-phosphate + acyl carrier protein in the cytosol. glycerol-3-phosphate acyltransferase (C18:0) (EC 2.3.1.15), encoded by (SEEM877_RS33545 or WP_001272785.1) or (SEEM877_RS31870 and SEEM877_RS23810).
- 1-octadecanoyl-sn-glycerol 3-phosphate + Stearoyl-CoA (n-C18:0CoA) → CoA + 1,2-dioctadecanoyl-sn-glycerol 3-phosphate in the cytosol. stearoyl-1-acylglycerol-3-phosphate O-acyltransferase (EC 2.3.1.51), encoded by SEEM877_RS32040.
- CTP + H+ + 1,2-dioctadecanoyl-sn-glycerol 3-phosphate → CDP-1,2-dioctadecanoylglycerol + Diphosphate in the cytosol. CDP-diacylglycerol synthetase (n-C18:0) (EC 2.7.7.41), encoded by WP_000922425.1 or SEEM877_RS35260.
- CDP-1,2-dioctadecanoylglycerol + H2O → CMP + 2 H+ + 1,2-dioctadecanoyl-sn-glycerol 3-phosphate in the cytosol. CDP-Diacylglycerol pyrophostatase (n-C18:0) (EC 3.6.1.26), encoded by SEEM877_RS36830.
- CDP-1,2-dioctadecanoylglycerol + Glycerol 3-phosphate → CMP + H+ + Phosphatidylglycerophosphate (dioctadecanoyl, n-C18:0) in the cytosol. Phosphatidylglycerol synthase (n-C18:0) (EC 2.7.8.5), encoded by WP_001160195.1 or SEEM877_RS26615.
- H2O + Phosphatidylglycerophosphate (dioctadecanoyl, n-C18:0) → Phosphatidylglycerol (dioctadecanoyl, n-C18:0) + phosphate in the cytosol. phosphatidylglycerol phosphate phosphatase (n-C18:0) (EC 3.1.3.27), encoded by (SEEM877_RS43830 or WP_000154059.1) or (WP_000948651.1 or SEEM877_RS38915).
- CDP-1,2-dioctadecanoylglycerol + L-serine → CMP + H+ + phosphatidylserine (dioctadecanoyl, n-C18:0) in the cytosol. Phosphatidylserine syntase (n-C18:0) (EC 2.7.8.8), encoded by SEEM877_RS30875.
- H+ + phosphatidylserine (dioctadecanoyl, n-C18:0) → CO2 + phosphatidylethanolamine (dioctadecanoyl, n-C18:0) in the cytosol. Phosphatidylserine decarboxylase (n-C18:0) (EC 4.1.1.65), encoded by SEEM877_RS34110.
- 1-octadecanoyl-sn-glycerol 3-phosphate + Octadecanoyl-ACP (n-C18:0ACP) → acyl carrier protein + 1,2-dioctadecanoyl-sn-glycerol 3-phosphate in the cytosol. 1-octadecanoyl-sn-glycerol 3-phosphate O-acyltransferase (n-C18:0) (EC 2.3.1.51), encoded by SEEM877_RS32040.
- 1-octadecanoyl-sn-glycerol 3-phosphate + H2O → Glycerol 3-phosphate + H+ + octadecanoate (n-C18:0) in the cytosol. Lysophospholipase L1 (2-acylglycerophosphotidate, n-C18:0) (EC 3.1.1.5), encoded by WP_000487685.1 or SEEM877_RS41940.
- Glycerol 3-phosphate + cis-octadec-11-enoyl-[acyl-carrier protein] (n-C18:1) → 1-octadec-11-enoyl-sn-glycerol 3-phosphate + acyl carrier protein in the cytosol. glycerol-3-phosphate acyltransferase (C18:1) (EC 2.3.1.15), encoded by (WP_001272785.1 or SEEM877_RS33545) or (SEEM877_RS23810 and SEEM877_RS31870).
- 1-octadec-11-enoyl-sn-glycerol 3-phosphate + cis-octadec-11-enoyl-[acyl-carrier protein] (n-C18:1) → acyl carrier protein + 1,2-dioctadec-11-enoyl-sn-glycerol 3-phosphate in the cytosol. 1-octadec-7-enoyl-sn-glycerol 3-phosphate O-acyltransferase (n-C18:1) (EC 2.3.1.51), encoded by SEEM877_RS32040.
- CTP + H+ + 1,2-dioctadec-11-enoyl-sn-glycerol 3-phosphate → CDP-1,2-dioctadec-11-enoylglycerol + Diphosphate in the cytosol. CDP-diacylglycerol synthetase (n-C18:1) (EC 2.7.7.41), encoded by SEEM877_RS35260 or WP_000922425.1.
- CDP-1,2-dioctadec-11-enoylglycerol + H2O → CMP + 2 H+ + 1,2-dioctadec-11-enoyl-sn-glycerol 3-phosphate in the cytosol. CDP-Diacylglycerol pyrophostatase (n-C18:1) (EC 3.6.1.26), encoded by SEEM877_RS36830.
- CDP-1,2-dioctadec-11-enoylglycerol + Glycerol 3-phosphate → CMP + H+ + Phosphatidylglycerophosphate (dioctadec-11-enoyl, n-C18:1) in the cytosol. Phosphatidylglycerol synthase (n-C18:1) (EC 2.7.8.5), encoded by WP_001160195.1 or SEEM877_RS26615.
- H2O + Phosphatidylglycerophosphate (dioctadec-11-enoyl, n-C18:1) → Phosphatidylglycerol (dioctadec-11-enoyl, n-C18:1) + phosphate in the cytosol. phosphatidylglycerol phosphate phosphatase (n-C18:1) (EC 3.1.3.27), encoded by (WP_000154059.1 or SEEM877_RS43830) or (WP_000948651.1 or SEEM877_RS38915).
- CDP-1,2-dioctadec-11-enoylglycerol + L-serine → CMP + H+ + phosphatidylserine (dioctadec-11-enoyl, n-C18:1) in the cytosol. Phosphatidylserine syntase (n-C18:1) (EC 2.7.8.8), encoded by SEEM877_RS30875.
- H+ + phosphatidylserine (dioctadec-11-enoyl, n-C18:1) → CO2 + phosphatidylethanolamine (dioctadec-11-enoyl, n-C18:1) in the cytosol. Phosphatidylserine decarboxylase (n-C18:1) (EC 4.1.1.65), encoded by SEEM877_RS34110.
- 1-octadec-11-enoyl-sn-glycerol 3-phosphate + H2O → Glycerol 3-phosphate + H+ + octadecenoate (n-C18:1) in the cytosol. Lysophospholipase L1 (2-acylglycerophosphotidate, n-C18:1) (EC 3.1.1.5), encoded by SEEM877_RS41940 or WP_000487685.1.
- fa4coa,Anteiso-C15:0 CoA Anteisopentadecanoyl-CoA + Glycerol 3-phosphate + H+ → 1-anteisopentadecanoyl-sn-glycerol 3-phosphate (12-methyl-tetradecanoyl, anteiso-C15) + CoA in the cytosol. anteisopentadecanoyl-glycerol-3-phosphate O-acyltransferase (EC 2.3.1.15), encoded by (WP_001272785.1 or SEEM877_RS33545) or (SEEM877_RS31870 and SEEM877_RS23810).
- 1-anteisopentadecanoyl-sn-glycerol 3-phosphate (12-methyl-tetradecanoyl, anteiso-C15) + fa4coa,Anteiso-C15:0 CoA Anteisopentadecanoyl-CoA → CoA + H+ + 1,2-dianteisopentadecanoyl-sn-glycerol 3-phosphate (12-methyl-tetradecanoyl, anteiso-C15) in the cytosol. anteisopentadecanoyl-1-acylglycerol-3-phosphate O-acyltransferase (EC 2.3.1.51), encoded by SEEM877_RS32040.
- CTP + H+ + 1,2-dianteisopentadecanoyl-sn-glycerol 3-phosphate (12-methyl-tetradecanoyl, anteiso-C15) → CDP-1,2-dianteisopentadecanoylglycerol (12-methyl-tetradecanoyl, anteiso-C15) + Diphosphate in the cytosol. anteisopentadecanoyl-phosphatidate cytidylyltransferase (EC 2.7.7.41), encoded by WP_000922425.1 or SEEM877_RS35260.
- CDP-1,2-dianteisopentadecanoylglycerol (12-methyl-tetradecanoyl, anteiso-C15) + Glycerol 3-phosphate → CMP + H+ + Phosphatidylglycerophosphate (12-methyl-tetradecanoyl, anteiso-C15) in the cytosol. anteisopentadecanoyl-CDPdiacylglycerolsn-glycerol-3-phosphate 3-phosphatidyltransferase (EC 2.7.8.5), encoded by WP_001160195.1 or SEEM877_RS26615.
- H2O + Phosphatidylglycerophosphate (12-methyl-tetradecanoyl, anteiso-C15) → Phosphatidylglycerol (12-methyl-tetradecanoyl, anteiso-C15) + phosphate in the cytosol. anteisopentadecanoyl-Phosphatidylglycerophosphate phosphohydrolase (EC 3.1.3.27), encoded by (SEEM877_RS43830 or WP_000154059.1) or (SEEM877_RS38915 or WP_000948651.1).
- CDP-1,2-dianteisopentadecanoylglycerol (12-methyl-tetradecanoyl, anteiso-C15) + L-serine → CMP + H+ + Phosphatidylserine (12-methyl-tetradecanoyl, anteiso-C15) in the cytosol. anteisopentadecanoyl-CDPdiacylglycerol-serine O-phosphatidyltransferase (EC 2.7.8.8), encoded by SEEM877_RS30875.
- H+ + Phosphatidylserine (12-methyl-tetradecanoyl, anteiso-C15) → CO2 + Phosphatidylethanolamine (12-methyl-tetradecanoyl, anteiso-C15) in the cytosol. anteisopentadecanoyl-phosphatidylserine decarboxylase (EC 4.1.1.65), encoded by SEEM877_RS34110.
- fa12coa,Anteiso-C17:0 CoA Anteisoheptadecanoyl-CoA + Glycerol 3-phosphate → 1-anteisoheptadecanoyl-sn-glycerol 3-phosphate (14-methyl-hexadecanoyl, anteiso-C17) + CoA in the cytosol. anteisoheptadecanoyl-glycerol-3-phosphate O-acyltransferase (EC 2.3.1.15), encoded by (WP_001272785.1 or SEEM877_RS33545) or (SEEM877_RS23810 and SEEM877_RS31870).
- 1-anteisoheptadecanoyl-sn-glycerol 3-phosphate (14-methyl-hexadecanoyl, anteiso-C17) + fa12coa,Anteiso-C17:0 CoA Anteisoheptadecanoyl-CoA → CoA + 1,2-dianteisoheptadecanoyl-sn-glycerol 3-phosphate (14-methyl-hexadecanoyl, anteiso-C17) in the cytosol. anteisoheptadecanoyl-1-acylglycerol-3-phosphate O-acyltransferase (EC 2.3.1.51), encoded by SEEM877_RS32040.
- CTP + H+ + 1,2-dianteisoheptadecanoyl-sn-glycerol 3-phosphate (14-methyl-hexadecanoyl, anteiso-C17) → CDP-1,2-dianteisoheptadecanoylglycerol (14-methyl-hexadecanoyl, anteiso-C17) + Diphosphate in the cytosol. anteisoheptadecanoyl-phosphatidate cytidylyltransferase (EC 2.7.7.41), encoded by SEEM877_RS35260 or WP_000922425.1.
- CDP-1,2-dianteisoheptadecanoylglycerol (14-methyl-hexadecanoyl, anteiso-C17) + Glycerol 3-phosphate → CMP + H+ + Phosphatidylglycerophosphate (14-methyl-hexadecanoyl, anteiso-C17) in the cytosol. anteisoheptadecanoyl-CDPdiacylglycerolsn-glycerol-3-phosphate 3-phosphatidyltransferase (EC 2.7.8.5), encoded by WP_001160195.1 or SEEM877_RS26615.
- H2O + Phosphatidylglycerophosphate (14-methyl-hexadecanoyl, anteiso-C17) → Phosphatidylglycerol (14-methyl-hexadecanoyl, anteiso-C17) + phosphate in the cytosol. anteisoheptadecanoyl-Phosphatidylglycerophosphate phosphohydrolase (EC 3.1.3.27), encoded by (WP_000154059.1 or SEEM877_RS43830) or (WP_000948651.1 or SEEM877_RS38915).
- CDP-1,2-dianteisoheptadecanoylglycerol (14-methyl-hexadecanoyl, anteiso-C17) + L-serine → CMP + H+ + Phosphatidylserine (14-methyl-hexadecanoyl, anteiso-C17) in the cytosol. anteisoheptadecanoyl-CDPdiacylglycerol-serine O-phosphatidyltransferase (EC 2.7.8.8), encoded by SEEM877_RS30875.
- H+ + Phosphatidylserine (14-methyl-hexadecanoyl, anteiso-C17) → CO2 + Phosphatidylethanolamine (14-methyl-hexadecanoyl, anteiso-C17) in the cytosol. anteisoheptadecanoyl-phosphatidylserine decarboxylase (EC 4.1.1.65), encoded by SEEM877_RS34110.

Subsystem: Glycerophospholipid metabolism